SRR9220158.asm1 (Gibbons-Lab/2021_microbiome_course_data): Folate biosynthesis
Organism: an organism or community that the file does not name
5 reactions and 6 genes.
The model file names no subsystems; reactions are grouped by the subsystem or pathway that their identifiers have in BiGG, VMH, KEGG or MetaCyc, so a group may be only a fragment of its pathway.

1. Dihydrofolate:NAD+ oxidoreductase, EC 1.5.1.3
   Folate + H+ + NADH => 7,8-Dihydrofolate + NAD+  (cytosol)
   Genes: k141_114_174 or k141_78_149
   KEGG R02235; MetaNetX MNXR97399

2. Dihydroneopterin aldolase
   Dihydroneopterin => 2 Amino 4 hydroxy 6 hydroxymethyl 7 8 dihydropteridine + Glycolaldehyde  (cytosol)
   Genes: k141_137_48 or k141_78_59
   MetaNetX MNXR138235

3. Dihydropteroate synthase
   2 Amino 4 hydroxy 6 hydroxymethyl 7 8 dihydropteridine + 4-Aminobenzoate => Dihydropteroate + H2O  (cytosol)
   Genes: k141_137_160 or k141_158_6
   MetaNetX MNXR142732

4. 5,6,7,8-Tetrahydrofolate:NAD+ oxidoreductase, EC 1.5.1.3
   Folate + 2 H+ + 2 NADH => 2 NAD+ + 5,6,7,8-Tetrahydrofolate  (cytosol)
   Genes: k141_114_174 or k141_78_149
   KEGG R00937; MetaNetX MNXR104809

5. 5,6,7,8-Tetrahydrofolate:NADP+ oxidoreductase, EC 1.5.1.3
   Folate + 2 H+ + 2 NADPH => 2 NADP+ + 5,6,7,8-Tetrahydrofolate  (cytosol)
   Genes: k141_114_174 or k141_78_149
   KEGG R00940; MetaNetX MNXR104810

Genes: k141_114_174, k141_78_149, k141_137_48, k141_78_59, k141_137_160, k141_158_6